1358410.3 (emmamglass/Bacterial_Pathogens_GENRE_Database), a genome-scale metabolic model of Campylobacter coli 15-537360: subsystems with one or two reactions
The model file names no subsystems; reactions are grouped by the subsystem or pathway that their identifiers have in BiGG, VMH, KEGG or MetaCyc, so a group may be only a fragment of its pathway.
Identifiers like bpf:BpOF4_13425 are KEGG genes, often of other species, which seem to stand in for this genome's matching genes.

- 3-Oxostearoyl-CoA + NADPH + H+ <-> 3-Hydroxystearoyl-CoA + NADP in the cytosol. rxn07573 (EC 1.1.1.-), encoded by ccol:BN865_08040c or bpf:BpOF4_13425 or pmx:PERMA_1399 or ccq:N149_0433 or ccq:N149_1382 or dwd:DSCW_59070 or bmq:BMQ_pBM50052.
Subsystem: Biosynthesis of unsaturated fatty acids

- Molybdopterin + ATP <-> 5'-O-{[({[(5aR,8R,9aR)-2-amino-4-oxo-6-sulfanyl-7-sulfido-3,5,5a,8,9a,10-hexahydro-4H-pyrano[3,2-g]pteridin-8-yl]methoxy}phosphinato)oxy]phosphinato}adenosine + PPi in the cytosol. ATP:molybdopterin adenylyltransferase (EC 2.7.7.75), encoded by ccq:N149_0679.
- Molybdate + H+ + 5'-O-{[({[(5aR,8R,9aR)-2-amino-4-oxo-6-sulfanyl-7-sulfido-3,5,5a,8,9a,10-hexahydro-4H-pyrano[3,2-g]pteridin-8-yl]methoxy}phosphinato)oxy]phosphinato}adenosine <-> Mo-molybdopterin + H2O + AMP in the cytosol. Adenylyl-Molybdopterin:Molybdate Molybdate Transferase (Amp-Forming) (EC 2.10.1.1), encoded by ccq:N149_1468 or iva:Isova_2221 or ccq:N149_0861 or aai:AARI_04680 or fpl:Ferp_1948.
Subsystem: molybdenum cofactor biosynthesis

- CMP-KDO + kdo2-lipid iva <-> Kdo3-lipid IVA + CMP + H+ in the cytosol. Cmp-3-Deoxy-D-Manno-Oct-2-Ulosonate:(Kdo)2-Lipid Iva 3-Deoxy-D-Manno-Oct-2-Ulosonate Transferase [(2->8) Glycosidic Bond-Forming] (EC 2.4.99.14), encoded by ntn:D5366_02860 or hor:Hore_18890 or hhl:Halha_2401 or ccc:G157_05305.
Subsystem: Kdo transfer to lipid IVA III (Chlamydia)

- ATP + CoA + Propionate -> PPi + AMP + H+ + Propionyl-CoA in the cytosol. Propionate--Coa Ligase (EC 6.2.1.1, 6.2.1.17), encoded by ccq:N149_1481 or ccc:G157_07350.
Subsystem: beta-alanine biosynthesis II

- 2-Hydroxymuconate <-> 4-Oxalocrotonate in the cytosol. 4-oxalocrotonate tautomerase (EC 5.3.2.-, 5.3.2.6), encoded by ccc:G157_02565 or ccc:G157_07395.
- NADPH + H+ + Acetoacetyl-CoA <-> (S)-3-Hydroxybutyryl-CoA + NADP in the cytosol. (S)-3-Hydroxybutanoyl-CoA:NADP+ oxidoreductase (EC 1.1.1.157), encoded by cjz:M635_02310.
Subsystem: Benzoate degradation

- 2-Hydroxy-5-methyl-cis,cis-muconate <-> 2-Oxo-5-methyl-cis-muconate in the cytosol. 2-Hydroxy-5-Methyl-Cis,Cis-Muconate 2-Oxo-5-Methyl-Cis-Muconate Isomerase (EC 5.3.2.-), encoded by ccc:G157_02565 or ccc:G157_07395.
Subsystem: Xylene degradation

- Sulfatide + H2O <-> Sulfate + Cerebroside + H+ in the cytosol. Sulfatide sulfohydrolase (EC 3.1.6.1, 3.1.6.8), encoded by vir:X953_15095.
Subsystem: Sphingolipid metabolism

- Estrone 3-sulfate + H2O -> Estrone + Sulfate + H+ in the cytosol. Estrone 3-sulfate sulfohydrolase (EC 3.1.6.1, 3.1.6.2), encoded by vir:X953_15095.
Subsystem: Steroid hormone biosynthesis

- Phosphate + Acetyl-CoA <-> Acetylphosphate + CoA in the cytosol. Acetyl-Coa:Phosphate Acetyltransferase (EC 2.3.1.8), encoded by ccq:N149_0643.
- ATP + Acetate <-> ADP + Acetylphosphate in the cytosol. Acetate Kinase (Ec:2.7.2.1) (EC 2.7.2.15), encoded by ccc:G157_05390.
Subsystem: Taurine and hypotaurine metabolism

- 3-Hydroxybutanoyl-CoA + NADP <-> Acetoacetyl-CoA + NADPH + H+ in the cytosol. (S)-3-Hydroxybutanoyl-CoA:NADP+ oxidoreductase (EC 1.1.1.157, 1.1.1.36), encoded by cjz:M635_02310.
Subsystem: acetyl-CoA fermentation to butanoate II

- 3-Fumarylpyruvate + H2O -> Pyruvate + H+ + Fumarate in the cytosol. 3-Fumarylpyruvate Fumarylhydrolase (EC 3.7.1.-, 3.7.1.20, 3.7.1.5), encoded by aqt:FN924_17550.
- 3,4-Dihydroxymandelaldehyde + NADH + H+ <-> 3,4-Dihydroxyphenylethyleneglycol + NAD in the cytosol. 3,4-Dihydroxyphenylglycolaldehyde Reductase (EC 1.1.1.1), encoded by plf:PANA5342_3314.
Subsystem: Tyrosine metabolism

- O-Acetyl-L-serine + Selenide <-> Selenocysteine + Acetate in the cytosol. O3-Acetyl-L-serine acetate-lyase (adding hydrogen sulfide) (EC 2.5.1.47), encoded by ccq:N149_0886.
Subsystem: superpathway of seleno-compound metabolism

- Chloral hydrate + NADH + H+ <-> Trichloroethanol + H2O + NAD in the cytosol. Trichloroethanol:NAD+ oxidoreductase (EC 1.1.1.1), encoded by plf:PANA5342_3314.
Subsystem: Metabolism of xenobiotics by cytochrome P450

- cis-3-Chloro-2-propene-1-ol + NAD <-> cis-3-Chloroallyl aldehyde + NADH + H+ in the cytosol. cis-3-Chloro-2-propene-1-ol:NAD+ oxidoreductase (EC 1.1.1.1), encoded by plf:PANA5342_3314.
- Ethyne + H2O + ATP + H+ + Reducedferredoxin <-> Ethylene + ADP + Phosphate + Oxidizedferredoxin in the cytosol. Reduced Ferredoxin:Acetylene Oxidoreductase (Atp-Hydrolysing) (EC 1.18.6.1), encoded by mae:Maeo_0506 or cyj:Cyan7822_3675.
Subsystem: Chloroalkane and chloroalkene degradation

- (2-Naphthyl)methanol + NAD <-> 2-Naphthaldehyde + NADH + H+ in the cytosol. Alcohol:Nad+ Oxidoreductase (EC 1.1.1.1), encoded by plf:PANA5342_3314.
- 1-Naphthalenemethanol + NAD <-> 1-Naphthaldehyde + NADH + H+ in the cytosol. 1-Hydroxymethylnaphthalene:Nad+ Oxidoreductase (EC 1.1.1.1), encoded by plf:PANA5342_3314.
Subsystem: Naphthalene degradation

- 1-Alcohol + NAD <-> RCHO + NADH + H+ in the cytosol. primary_alcohol:NAD+ oxidoreductase (EC 1.1.1.1, 1.1.1.71), encoded by plf:PANA5342_3314.
- Higher fatty acid + ATP + ACP <-> PPi + AMP + H+ + Acyl-[acyl-carrier protein] in the cytosol. Long-chain-fatty-acid:[acyl-carrier-protein] ligase (AMP-forming) (EC 6.2.1.20), encoded by ccq:N149_0736.
Subsystem: Fatty Acid Degradation

- Retinol + NAD <-> Retinal + NADH + H+ in the cytosol. Retinol Dehydrogenase (EC 1.1.1.1, 1.1.1.105), encoded by plf:PANA5342_3314.
Subsystem: Retinol metabolism

- 4-Coumarate + H+ -> 4-Vinylphenol + CO2 in the cytosol. phenylacrylic acid decarboxylase (EC 4.1.1.-), encoded by ccc:G157_05080.
- Caffeate + H+ -> 3,4-Dihydroxystyrene + CO2 in the cytosol. rxn02415 (EC 4.1.1.-), encoded by ccc:G157_05080.
Subsystem: Phenylpropanoid biosynthesis

- 6-Thioinosine 5'-monophosphate + H2O + NAD <-> 6-Thioxanthine 5'-monophosphate + NADH + H+ in the cytosol. 6-thioinosine 5'-monophosphate:NAD+ oxidoreductase (EC 1.1.1.205), encoded by ccq:N149_0996 or net:Neut_2250.
- H2O + ATP + L-Glutamine + 6-Thioxanthine 5'-monophosphate <-> 6-Thioguanosine monophosphate + PPi + AMP + L-Glutamate + 3 H+ in the cytosol. 6-Thioxanthine 5'-Monophosphate:L-Glutamine Amido-Ligase (Amp-Forming) (EC 6.3.5.2), encoded by ccq:N149_1200.
Subsystem: Drug metabolism - other enzymes

- 5-Methylthioadenosine + H2O + H+ <-> 5'-Deoxy-5'-methylthioinosine + NH3 in the cytosol. S-Methyl-5'-Thioadenosine Amidohydrolase (EC 3.5.4.31), encoded by mfs:MFS40622_0746.
Subsystem: S-methyl-5'-thioadenosine degradation III

- UDP-glucose <-> UDP-galactose in the cytosol. 4-epimerase (EC 5.1.3.2), encoded by ccc:G157_03235 or ccc:G157_03280.
Subsystem: Galactose metabolism

- NADPH + FMN + H+ <-> NADP + FMNH2 in the cytosol. FMN reductase (EC 1.5.1.-, 1.5.1.29, 1.5.1.38), encoded by arh:AHiyo8_35660.
Subsystem: Butirosin and neomycin biosynthesis

- Lecithin + H2O <-> Arachidonate + 2-Lysolecithin in the cytosol. Phosphatidylcholine 2-acylhydrolase (EC 3.1.1.4), encoded by ccc:G157_02070.
Subsystem: Arachidonic acid metabolism

- 1-Radyl-2-acyl-sn-glycero-3-phosphocholine + H2O <-> Carboxylic acid + 1-Alkyl-sn-glycero-3-phosphocholine + H+ in the cytosol. Plasmanylcholine 2-acylhydrolase (EC 3.1.1.4), encoded by ccc:G157_02070.
- Plasmenylethanolamine + H2O <-> 1-Alkenylglycerophosphoethanolamine + Carboxylic acid + H+ in the cytosol. Plasmenylethanolamine 2-acylhydrolase (EC 3.1.1.4), encoded by ccc:G157_02070.
Subsystem: Ether lipid metabolism

- H2O + Lecithin <-> Linoleate + 2-Lysolecithin in the cytosol. Phosphatidylcholine 2-acylhydrolase (EC 3.1.1.4), encoded by ccc:G157_02070.
Subsystem: Linoleic acid metabolism

- H2O + Lecithin <-> Linolenate + 3-Lysolecithin in the cytosol. rxn07650 (EC 3.1.1.32), encoded by ccc:G157_02070.
- H2O + Lecithin <-> Linolenate + 2-Lysolecithin in the cytosol. rxn07649 (EC 3.1.1.4), encoded by ccc:G157_02070.
Subsystem: alpha-Linolenic acid metabolism

- Acrylamide + H2O -> Acrylate + NH3 in the cytosol. Acrylamidase (EC 3.5.1.4), encoded by vei:Veis_0353 or lagg:B0E33_10030.
- NH3 + PACT -> Benzyl cyanide + 2 H2O + H+ in the cytosol. NIT2 (NITRILASE 2) (EC 3.5.5.1), encoded by ccq:N149_0994.
Subsystem: Styrene degradation

- alpha-Aminopropiononitrile + 2 H2O + H+ <-> NH3 + D-Alanine in the cytosol. alpha-Aminopropiononitrile aminohydrolase (EC 3.5.5.1), encoded by ccq:N149_0994.
- 4-Amino-4-cyanobutanoic acid + 2 H2O <-> NH3 + D-Glutamate in the cytosol. gamma-Amino-gamma-cyanobutanoate aminohydrolase (EC 3.5.5.1), encoded by ccq:N149_0994.
Subsystem: Cyanoamino acid metabolism

- L-Aspartate + H+ -> beta-Alanine + CO2 in the cytosol. L-Aspartate 1-Carboxy-Lyase (Beta-Alanine-Forming) (EC 4.1.1.11, 4.1.1.15), encoded by hey:MWE_1561 or cjz:M635_05780.
- Pantoate + ATP + beta-Alanine -> PPi + AMP + 2 H+ + PAN in the cytosol. Pantoate:Beta-Alanine Ligase (Amp-Forming) (EC 6.3.2.1), encoded by cje:Cj0297c.
Subsystem: beta-Alanine metabolism

- NH3 + Toxopyrimidine -> (4-amino-2-methylpyrimidin-5-yl)methanaminium + H2O + H+ in the cytosol. 4-amino-5-aminomethyl-2-methylpyrimidine aminohydrolase (EC 3.5.99.2), encoded by ccq:N149_0435.
Subsystem: base-degraded thiamine salvage

- DAOC + O2 + 2-Oxoglutarate -> Deacetylcephalosporin C + CO2 + Succinate in the cytosol. rxn03544 (EC 1.14.11.26), encoded by sct:SCAT_5681.
- Penam + H2O <-> Penicilloic acid + H+ in the cytosol. Penicillin hydrolase (EC 3.5.2.6), encoded by pla:Plav_3016.
Subsystem: Penicillin and cephalosporin biosynthesis

- Aminofructose 6-phosphate + ribose-5-phosphate <-> Iminoerythrose 4-phosphate + Sedoheptulose7-phosphate in the cytosol. 1-deoxy-1-imino-D-erythrose 4-phosphate synthase (EC 2.2.1.1), encoded by ccq:N149_0108.
Subsystem: Biosynthesis of ansamycins

- D-fructose-6-phosphate + Glyceraldehyde3-phosphate <-> D-Erythrose4-phosphate + D-Xylulose5-phosphate in the cytosol. Transketolase, Putative (EC 2.2.1.1), encoded by ccq:N149_0108.
- Glycerone-phosphate + D-Erythrose4-phosphate <-> Sedoheptulose 1,7-bisphosphate in the cytosol. Sedoheptulose 1,7-Bisphosphate D-Glyceraldehyde-3-Phosphate-Lyase (EC 4.1.2.-, 4.1.2.13), encoded by ccc:G157_02530.
Subsystem: Carbon fixation in photosynthetic organisms

- dTDP-3-amino-3,6-dideoxy-alpha-D-galactopyranose + 2-Oxoglutarate <-> TDP-3-keto-6-deoxy--alphaD-galactose + L-Glutamate in the cytosol. Dtdp-3-Amino-3,6-Dideoxy-Alpha-D-Galactopyranose:2-Oxoglutarate Aminotransferase (EC 2.6.1.90), encoded by ag:AAS55722.
Subsystem: dTDP-3-acetamido-alpha-D-fucose biosynthesis

- D-Ribulose5-phosphate <-> D-Arabinose5-phosphate in the cytosol. D-Arabinose-5-Phosphate Aldose-Ketose-Isomerase (EC 5.3.1.13), encoded by ccq:N149_1393.
Subsystem: superpathway of (Kdo)2-lipid A biosynthesis

- 5-Fluoromuconolactone + H2O <-> F- + 2 H+ + Maleylacetate in the cytosol. 5-fluoromuconolactone lactonohydrolase (EC 3.1.1.45), encoded by xba:C7S18_18470.
- 4-Fluoromuconolactone + H2O <-> 2 H+ + F- + Maleylacetate in the cytosol. 4-fluoromuconolactone lactonohydrolase (EC 3.1.1.45), encoded by xba:C7S18_18470.
Subsystem: Fluorobenzoate degradation

- Perillyl alcohol + NAD <-> Perillaldehyde + NADH + H+ in the cytosol. Perillyl-alcohol:NAD+ oxidoreductase (EC 1.1.1.144), encoded by ag:AAC25032.
Subsystem: Limonene and pinene degradation

- N-Cyclohexylformamide + H+ <-> Cyclohexyl isocyanide + H2O in the cytosol. N-cyclohexylformamide hydro-lyase (EC 4.2.1.103), encoded by rox:BV494_12435.
Subsystem: Caprolactam degradation

- DMAPP + tRNA <-> tRNA containing 6-isopentenyladenosine + PPi in the cytosol. delta2-isopentenyl-diphosphate:tRNA isopentenyltransferase (EC 2.5.1.75), encoded by ccc:G157_07790.
Subsystem: Zeatin biosynthesis

- H2O + Trehalose 6-phosphate <-> beta-D-Glucose + beta-D-Glucose 6-phosphate in the cytosol. R06113 (EC 3.2.1.122, 3.2.1.93), encoded by elp:P12B_c3817.
Subsystem: trehalose degradation I (low osmolarity)

- Androstenedione + A <-> 1,4-Androstadiene-3,17-dione + AH2 in the cytosol. androstenedione:acceptor Delta1-oxidoreductase (EC 1.3.99.4), encoded by doe:DENOEST_0776.
Subsystem: Steroid degradation

- dTDP-3-oxo-4,6-dideoxy-D-glucose + L-Glutamate <-> dTDP-3-amino-3,4,6-trideoxy-D-glucose + 2-Oxoglutarate in the cytosol. Dtdp-3-Amino-3,4,6-Trideoxy-D-Glucose:2-Oxoglutarate Aminotransferase (EC 2.6.1.-), encoded by acti:UA75_17820.
Subsystem: Polyketide sugar unit biosynthesis

- H+ + H2CO3 <-> H2O + CO2 in the cytosol. Carbonic acid hydro-lyase (EC 4.2.1.1), encoded by ccc:G157_07520.
Subsystem: cyanate degradation

- Pyruvate + L-Tryptophan -> L-Alanine in the cytosol. rxn46162_c (EC 2.6.1.99), no gene assigned.
Subsystem: indolmycin biosynthesis

- L-Cysteine <-> H2S + (2R)-2-azaniumyl-4-{[(2R)-2-azaniumyl-2-carboxylatoethyl]sulfanyl}butanoate in the cytosol. rxn45238_c, no gene assigned.
Subsystem: hydrogen sulfide biosynthesis II (mammalian)

- 11 NADPH + S-Adenosyl-L-methionine + Acetyl-CoA + 18 H+ + 8 Malonyl-CoA -> Dihydromonacolin L + 6 H2O + 11 NADP + 9 CoA + 8 CO2 + S-Adenosyl-homocysteine in the cytosol. Acyl-Coa:Malonyl-Coa C-Acyltransferase (Decarboxylating, Oxoacyl- And Enoyl-Reducing, Thioester-Hydrolysing) (EC 2.3.1.161), no gene assigned.
Subsystem: lovastatin biosynthesis

- ATP + L-Glutamate + Putrescine -> ADP + Phosphate + H+ in the cytosol. rxn41010_c (EC 6.3.1.11), no gene assigned.
Subsystem: superpathway of L-arginine, putrescine, and 4-aminobutanoate degradation

- CDP-DAG + Choline <-> CMP + H+ + Lecithin in the cytosol. Phosphatidylcholine Synthase (EC 2.7.8.24), no gene assigned.
- Choline + CDP-DAG <-> CMP + H+ in the cytosol. rxn40612_c (EC 2.7.8.24), no gene assigned.
Subsystem: phosphatidylcholine biosynthesis VI

- Pyruvate + L-Aspartate4-semialdehyde -> Dihydrodipicolinate + 2 H2O + H+ in the cytosol. L-Aspartate-4-Semialdehyde Hydro-Lyase (Adding Pyruvate And Cyclizing) (EC 4.2.1.52), no gene assigned.
Subsystem: L-lysine biosynthesis I

- 16 H2O + 16 ATP + N2 + 8 Reduced-ferredoxins <-> 16 ADP + 16 Phosphate + 2 NH3 + 6 H+ + H2 + 8 Oxidized-ferredoxins in the cytosol. NITROGENASE-RXN (EC 1.18.6.1), no gene assigned.
Subsystem: nitrogen fixation I (ferredoxin)

- S-Adenosyl-L-methionine + Histamine -> S-Adenosyl-homocysteine + H+ in the cytosol. rxn44609_c (EC 2.1.1.8), no gene assigned.
Subsystem: histamine degradation